AGORA2 Streptococcus pneumoniae CDC3059 06: Purine catabolism
Organism: Streptococcus pneumoniae CDC3059 06
7 reactions and 6 genes.

1. 5aizc decarboxylase (5AIZCDC), EC 4.1.1.21
   5-amino-1-(5-phospho-D-ribosyl)imidazole-4-carboxylate + H+ => 5-amino-1-(5-phospho-D-ribosyl)imidazole + CO2  (cytosol)
   Genes: (SP305906_RS09210 and SP305906_RS09215) or SP305906_RS09215 or SP305906_RS09210
   MetaNetX MNXR81638

2. Purine-Nucleoside Phosphorylase (Deoxyadenosine) (PUNP2), EC 2.4.2.1
   2-deoxyadenosine + phosphate <=> 2-Deoxy-D-ribose 1-phosphate + Adenine  (cytosol)
   Genes: SP305906_RS05935 or SP305906_RS05920
   Rhea 27745; KEGG R02557; MetaNetX MNXR103344

3. Purine-Nucleoside Phosphorylase (Deoxyguanosine) (PUNP4), EC 2.4.2.1, 2.4.2.4
   Deoxyguanosine + phosphate <=> 2-Deoxy-D-ribose 1-phosphate + Guanine  (cytosol)
   Genes: SP305906_RS05920 or SP305906_RS05935
   Rhea 27741; KEGG R01969; MetaNetX MNXR103346

4. Purine-Nucleoside Phosphorylase (Deoxyinosine) (PUNP6), EC 2.4.2.1, 2.4.2.4
   Deoxyinosine + phosphate <=> 2-Deoxy-D-ribose 1-phosphate + Hypoxanthine  (cytosol)
   Genes: SP305906_RS05920 or SP305906_RS05935
   Rhea 27753; KEGG R02748; MetaNetX MNXR103348

5. Purine-Nucleoside Phosphorylase (Inosine) (PUNP5), EC 2.4.2.1, 2.4.2.15
   Inosine + phosphate <=> Hypoxanthine + alpha-D-Ribose 1-phosphate  (cytosol)
   Genes: SP305906_RS05920 or SP305906_RS05935
   Rhea 27649; KEGG R01863; MetaNetX MNXR103347

6. Purine-Nucleoside Phosphorylase (Guanosine) (PUNP3), EC 2.4.2.1, 2.4.2.15
   Guanosine + phosphate <=> Guanine + alpha-D-Ribose 1-phosphate  (cytosol)
   Genes: SP305906_RS05920 or SP305906_RS05935
   Rhea 13236; KEGG R02147; MetaNetX MNXR103345

7. xanthine phosphoribosyltransferase (XPPT), EC 2.4.2.22, 2.4.2.8
   5-Phospho-alpha-D-ribose 1-diphosphate + Xanthine => Diphosphate + Xanthosine 5-phosphate  (cytosol)
   Genes: SP305906_RS10225 or SP305906_RS11485
   KEGG R02142; MetaNetX MNXR105243

Genes: SP305906_RS09210, SP305906_RS09215, SP305906_RS05935, SP305906_RS05920, SP305906_RS10225, SP305906_RS11485